Glutathione metabolism in Neisseria lactamica
Subsystem of 486.36 (emmamglass/PATHGENN), a genome-scale metabolic model of Neisseria lactamica. It holds 6 reactions and 7 genes.
The model file names no subsystems; reactions are grouped by the subsystem or pathway that their identifiers have in BiGG, VMH, KEGG or MetaCyc, so a group may be only a fragment of its pathway.
The model names genes by KEGG entries, such as nla:NLA_13420. These are probably homologs, not this organism's own genes.

- NADP + Isocitrate -> NADPH + CO2 + 2-Oxoglutarate in the cytosol. Isocitrate Dehydrogenase (Nadp+) (EC 1.1.1.42), encoded by nla:NLA_13420.
- R-S-Cysteinylglycine + H2O <-> R-S-Alanine + Glycine in the cytosol. Cytosol Aminopeptidase (EC 3.4.11.1, 3.4.11.2, 3.4.11.23), encoded by nla:NLA_5310 or nla:NLA_7140 or hni:W911_12370.
- Cys-Gly + H2O <-> Glycine + L-Cysteine in the cytosol. L-cysteinylglycine dipeptidase (EC 3.4.11.1, 3.4.11.2, 3.4.11.23), encoded by nla:NLA_5310 or nla:NLA_7140 or hni:W911_12370.
- ATP + Glycine + gamma-Glutamylcysteine -> ADP + Phosphate + GSH + H+ in the cytosol. Glutathione Synthase (EC 6.3.2.3), encoded by nmh:NMBH4476_0672.
- ATP + L-Glutamate + L-Cysteine -> gamma-Glutamylcysteine + ADP + Phosphate + H+ in the cytosol. Gamma-Glutamylcysteine Synthetase (EC 6.3.2.2), encoded by nmz:NMBNZ0533_1238.
- Cadaverine + S-Adenosylmethioninamine <-> Aminopropylcadaverine + H+ + 5-Methylthioadenosine in the cytosol. S-adenosylmethioninamine:cadaverine 3-aminopropyltransferase (EC 2.5.1.16), encoded by ngo:NGO0435.